# Carbon metabolism - Anoxybacter fermentans
KEGG pathway aft01200
Organism: Anoxybacter fermentans (Prokaryotes > Bacteria > Clostridia > Anoxybacter)
Projected from a reference pathway through KEGG orthologs, so not all of it need apply to this organism.
Only part of this genome's gene assignments is listed here.
Class: Pathway map

Glycolysis (Embden-Meyerhof pathway), glucose => pyruvate (module M00001, complete in this genome):
(1) alpha-D-Glucose => alpha-D-Glucose 6-phosphate. ATP + alpha-D-Glucose <=> ADP + alpha-D-Glucose 6-phosphate (R01786, EC 2.7.1.2). Catalysed by glucokinase: BBF96_01805.
(2) alpha-D-Glucose 6-phosphate <=> D-Fructose 6-phosphate (R13199, EC 5.3.1.9). Catalysed by glucose-6-phosphate isomerase: BBF96_11265.
(3) D-Fructose 6-phosphate => D-Fructose 1,6-bisphosphate. ATP + D-Fructose 6-phosphate <=> ADP + D-Fructose 1,6-bisphosphate (R00756, EC 2.7.1.11). Catalysed by 6-phosphofructokinase 1: BBF96_15315.
(4) D-Fructose 1,6-bisphosphate <=> Glycerone phosphate + D-Glyceraldehyde 3-phosphate (R01068, EC 4.1.2.13). Catalysed by fructose-bisphosphate aldolase, class II: BBF96_11910.
(5) Glycerone phosphate <=> D-Glyceraldehyde 3-phosphate. Reaction R01015.
(6) D-Glyceraldehyde 3-phosphate <=> 3-Phospho-D-glyceroyl phosphate. D-Glyceraldehyde 3-phosphate + Orthophosphate + NAD+ <=> 3-Phospho-D-glyceroyl phosphate + NADH + H+ (R01061, EC 1.2.1.12). Catalysed by glyceraldehyde 3-phosphate dehydrogenase (phosphorylating): BBF96_02015.
(7) 3-Phospho-D-glyceroyl phosphate <=> 3-Phospho-D-glycerate. ATP + 3-Phospho-D-glycerate <=> ADP + 3-Phospho-D-glyceroyl phosphate (R01512, EC 2.7.2.3). Catalysed by phosphoglycerate kinase: BBF96_02020.
(8) 3-Phospho-D-glycerate <=> 2-Phospho-D-glycerate. Reaction R01518.
(9) 2-Phospho-D-glycerate <=> Phosphoenolpyruvate. Reaction R00658.
(10) Phosphoenolpyruvate => Pyruvate. Reaction R00200.

Pentose phosphate pathway, non-oxidative phase, fructose-6P => ribose-5P (module M00007, complete in this genome):
(1) D-Fructose 6-phosphate + D-Glyceraldehyde 3-phosphate <=> D-Erythrose 4-phosphate + D-Xylulose 5-phosphate (R01067, EC 2.2.1.1). Catalysed by transketolase: BBF96_01580.
(2) D-Erythrose 4-phosphate + D-Fructose 6-phosphate <=> Sedoheptulose 7-phosphate + D-Glyceraldehyde 3-phosphate. Reaction R08575.
(3) Sedoheptulose 7-phosphate + D-Glyceraldehyde 3-phosphate <=> D-Ribose 5-phosphate + D-Xylulose 5-phosphate (R01641, EC 2.2.1.1). Catalysed by transketolase: BBF96_01580.
(4) D-Xylulose 5-phosphate <=> D-Ribulose 5-phosphate. Reaction R01529.
(5) D-Ribulose 5-phosphate <=> D-Ribose 5-phosphate. D-Ribose 5-phosphate <=> D-Ribulose 5-phosphate (R01056, EC 5.3.1.6). Catalysed by ribose 5-phosphate isomerase B: BBF96_02170, BBF96_11760.

Cysteine biosynthesis, serine => cysteine (module M00021, complete in this genome):
(1) L-Serine => O-Acetyl-L-serine. L-Serine + Acetyl-CoA <=> O-Acetyl-L-serine + CoA (R00586, EC 2.3.1.30). Catalysed by serine O-acetyltransferase: BBF96_15760.
(2) O-Acetyl-L-serine + Hydrogen sulfide => L-Cysteine. O-Acetyl-L-serine + Hydrogen sulfide <=> L-Cysteine + Acetate (R00897, EC 2.5.1.47). Catalysed by cysteine synthase: BBF96_06500, BBF96_14660.

Reductive pentose phosphate cycle (Calvin cycle) (module M00165, partly present):
(1) CO2 + D-Ribulose 1,5-bisphosphate => 3-Phospho-D-glycerate. Reaction R00024.
(2) 3-Phospho-D-glycerate <=> 3-Phospho-D-glyceroyl phosphate. Reaction R01512 (BBF96_02020), as in step 7 of module M00001.
(3) 3-Phospho-D-glyceroyl phosphate <=> D-Glyceraldehyde 3-phosphate. Reaction R01061 (BBF96_02015), as in step 6 of module M00001.
(4) D-Glyceraldehyde 3-phosphate <=> Glycerone phosphate. Reaction R01015.
(5) D-Glyceraldehyde 3-phosphate + Glycerone phosphate <=> D-Fructose 1,6-bisphosphate. Reaction R01068 (BBF96_11910), as in step 4 of module M00001.
(6) D-Fructose 1,6-bisphosphate => D-Fructose 6-phosphate. D-Fructose 1,6-bisphosphate + H2O <=> D-Fructose 6-phosphate + Orthophosphate (R00762, EC 3.1.3.11). Catalysed by fructose-1,6-bisphosphatase II: BBF96_06940.
(7) D-Fructose 6-phosphate + D-Glyceraldehyde 3-phosphate <=> D-Erythrose 4-phosphate + D-Xylulose 5-phosphate. Reaction R01067 (BBF96_01580), as in step 1 of module M00007.
(8) D-Erythrose 4-phosphate + Glycerone phosphate => Sedoheptulose 1,7-bisphosphate. Sedoheptulose 1,7-bisphosphate <=> Glycerone phosphate + D-Erythrose 4-phosphate (R01829, EC 4.1.2.13). Catalysed by fructose-bisphosphate aldolase, class II: BBF96_11910.
(9) From the product of step 7: D-Erythrose 4-phosphate + D-Fructose 6-phosphate <=> Sedoheptulose 7-phosphate + D-Glyceraldehyde 3-phosphate. Reaction R08575.
(10) From the product of step 8: Sedoheptulose 1,7-bisphosphate => Sedoheptulose 7-phosphate. Reaction R01845.
(11) Sedoheptulose 7-phosphate + D-Glyceraldehyde 3-phosphate <=> D-Ribose 5-phosphate + D-Xylulose 5-phosphate. Reaction R01641 (BBF96_01580), as in step 3 of module M00007.
(12) D-Ribose 5-phosphate <=> D-Ribulose 5-phosphate. Reaction R01056 (BBF96_02170, BBF96_11760), as in step 5 of module M00007.
(13) From the product of step 11: D-Xylulose 5-phosphate <=> D-Ribulose 5-phosphate. Reaction R01529.
(14) D-Ribulose 5-phosphate => D-Ribulose 1,5-bisphosphate. Reaction R01523.

Further reactions:
- Fumarate <=> (S)-Malate. (S)-Malate <=> Fumarate + H2O (R01082, EC 4.2.1.2). Catalysed by fumarate hydratase subunit alpha: BBF96_05465.
- Crotonoyl-CoA <=> (S)-3-Hydroxybutanoyl-CoA. (S)-3-Hydroxybutanoyl-CoA <=> Crotonoyl-CoA + H2O (R03026, EC 4.2.1.150). Catalysed by short-chain-enoyl-CoA hydratase: BBF96_12025.
- Acetyl-CoA <=> Pyruvate. 2 Reduced ferredoxin + Acetyl-CoA + CO2 + 2 H+ <=> 2 Oxidized ferredoxin + Pyruvate + CoA (R01196, EC 1.2.7.1, 1.2.7.11). Catalysed by pyruvate ferredoxin oxidoreductase alpha subunit: porA (BBF96_14030); 2-oxoglutarate/2-oxoacid ferredoxin oxidoreductase subunit alpha: BBF96_05065, BBF96_08635; 2-oxoglutarate/2-oxoacid ferredoxin oxidoreductase subunit beta: BBF96_05060, BBF96_08630.
- Succinyl-CoA <=> 2-Oxoglutarate. 2 Reduced ferredoxin + Succinyl-CoA + CO2 + 2 H+ <=> 2 Oxidized ferredoxin + 2-Oxoglutarate + CoA (R01197, EC 1.2.7.11, 1.2.7.3). Catalysed by 2-oxoglutarate/2-oxoacid ferredoxin oxidoreductase subunit alpha: BBF96_05065, BBF96_08635; 2-oxoglutarate/2-oxoacid ferredoxin oxidoreductase subunit beta: BBF96_05060, BBF96_08630.
- Glycine => L-Serine. 5,10-Methylenetetrahydrofolate + Glycine + H2O <=> Tetrahydrofolate + L-Serine (R00945, EC 2.1.2.1). Catalysed by glycine hydroxymethyltransferase: BBF96_09510.
- Glycine => Ammonia. Glycine + Tetrahydrofolate + NAD+ <=> 5,10-Methylenetetrahydrofolate + Ammonia + CO2 + NADH + H+ (R01221, EC 1.4.1.27). Catalysed by glycine cleavage system T protein (aminomethyltransferase): BBF96_05580.
- Acetyl phosphate <=> Acetyl-CoA. Acetyl-CoA + Orthophosphate <=> CoA + Acetyl phosphate (R00230, EC 2.3.1.8). Catalysed by phosphate acetyltransferase: BBF96_04635.
- Formate + Tetrahydrofolate => 10-Formyltetrahydrofolate. Tetrahydrofolate + Formate + ATP <=> ADP + Orthophosphate + 10-Formyltetrahydrofolate (R00943, EC 6.3.4.3). Catalysed by formate--tetrahydrofolate ligase: BBF96_15255.
- [Protein]-S8-aminomethyldihydrolipoyllysine + Tetrahydrofolate <=> Dihydrolipoylprotein + 5,10-Methylenetetrahydrofolate + Ammonia (R04125, EC 2.1.2.10). Catalysed by glycine cleavage system T protein (aminomethyltransferase): BBF96_05580.
- D-Ribose 5-phosphate <=> 5-Phospho-alpha-D-ribose 1-diphosphate. ATP + D-Ribose 5-phosphate <=> AMP + 5-Phospho-alpha-D-ribose 1-diphosphate (R01049, EC 2.7.6.1). Catalysed by ribose-phosphate pyrophosphokinase: BBF96_14885.
- L-threo-3-Methylaspartate => Mesaconate. L-threo-3-Methylaspartate <=> Mesaconate + Ammonia (R03696, EC 4.3.1.2). Catalysed by methylaspartate ammonia-lyase: BBF96_08380.
- (S)-3-Hydroxybutanoyl-CoA <=> Acetoacetyl-CoA. (S)-3-Hydroxybutanoyl-CoA + NADP+ <=> Acetoacetyl-CoA + NADPH + H+ (R01976, EC 1.1.1.157). Catalysed by 3-hydroxybutyryl-CoA dehydrogenase: BBF96_12030.
- alpha-D-Glucose 6-phosphate <=> beta-D-Fructose 6-phosphate (R02740, EC 5.3.1.9). Catalysed by glucose-6-phosphate isomerase: BBF96_11265.
- L-Serine => Ammonia + Pyruvate. L-Serine <=> Pyruvate + Ammonia (R00220, EC 4.3.1.17). Catalysed by L-serine dehydratase: BBF96_04495.
- Ammonia => Carbamoyl phosphate. ATP + Ammonia + HCO3- <=> ADP + Carbamoyl phosphate + H2O (R00150, EC 2.7.2.2). Catalysed by carbamate kinase: BBF96_15135.

Modules complete in this genome:
- Cysteine biosynthesis, serine => cysteine (M00021)
- Glycolysis, core module involving three-carbon compounds (M00002)
- PRPP biosynthesis, ribose-5P => PRPP (M00005)
- Glycolysis (Embden-Meyerhof pathway), glucose => pyruvate (M00001)
- Pentose phosphate pathway, non-oxidative phase, fructose-6P => ribose-5P (M00007)
- Phosphate acetyltransferase-acetate kinase pathway, acetyl-CoA => acetate (M00579)
